A KEGG organism pathway
Organism: Rickettsia canadensis McKiel (Prokaryotes > Bacteria > Alphaproteobacteria > Rickettsia)
Genes are placed on KEGG's reference pathway by orthology. The organism may not use every step.

## Reaction sequence 1
1) Acetyl-[acyl-carrier protein] + Malonyl-[acyl-carrier protein] => Acetoacetyl-[acp]. Acetyl-[acyl-carrier protein] + Malonyl-[acyl-carrier protein] <=> Acetoacetyl-[acp] + CO2 + Acyl-carrier protein (R04355, EC 2.3.1.179). Catalysed by 3-oxoacyl-[acyl-carrier-protein] synthase II: A1E_04880.
2) Acetoacetyl-[acp] => (3R)-3-Hydroxybutanoyl-[acyl-carrier protein]. (3R)-3-Hydroxybutanoyl-[acyl-carrier protein] + NADP+ <=> Acetoacetyl-[acp] + NADPH + H+ (R04533, EC 1.1.1.100). Catalysed by 3-oxoacyl-[acyl-carrier protein] reductase: fabG (A1E_04870).
3) (3R)-3-Hydroxybutanoyl-[acyl-carrier protein] => But-2-enoyl-[acyl-carrier protein]. (3R)-3-Hydroxybutanoyl-[acyl-carrier protein] <=> But-2-enoyl-[acyl-carrier protein] + H2O (R04428, EC 4.2.1.59). Catalysed by 3-hydroxyacyl-[acyl-carrier-protein] dehydratase: fabZ (A1E_00035).
4) But-2-enoyl-[acyl-carrier protein] => Butyryl-[acp]. Butyryl-[acp] + NAD+ <=> But-2-enoyl-[acyl-carrier protein] + NADH + H+ (R04429, EC 1.3.1.9). Catalysed by enoyl-[acyl-carrier protein] reductase I: A1E_03635. Alternatively: Butyryl-[acp] + NADP+ <=> But-2-enoyl-[acyl-carrier protein] + NADPH + H+ (R04430, EC 1.3.1.10). Catalysed by enoyl-[acyl-carrier protein] reductase I: A1E_03635.
5) Butyryl-[acp] + Malonyl-[acyl-carrier protein] => 3-Oxohexanoyl-[acp]. Butyryl-[acp] + Malonyl-[acyl-carrier protein] <=> 3-Oxohexanoyl-[acp] + CO2 + Acyl-carrier protein (R04952, EC 2.3.1.179). Catalysed by 3-oxoacyl-[acyl-carrier-protein] synthase II: A1E_04880.
6) 3-Oxohexanoyl-[acp] => (3R)-3-Hydroxyhexanoyl-[acyl-carrier protein]. (3R)-3-Hydroxyhexanoyl-[acyl-carrier protein] + NADP+ <=> 3-Oxohexanoyl-[acp] + NADPH + H+ (R04953, EC 1.1.1.100). Catalysed by 3-oxoacyl-[acyl-carrier protein] reductase: fabG.
7) (3R)-3-Hydroxyhexanoyl-[acyl-carrier protein] => trans-Hex-2-enoyl-[acp]. (3R)-3-Hydroxyhexanoyl-[acyl-carrier protein] <=> trans-Hex-2-enoyl-[acp] + H2O (R04954, EC 4.2.1.59). Catalysed by 3-hydroxyacyl-[acyl-carrier-protein] dehydratase: fabZ.
8) trans-Hex-2-enoyl-[acp] => Hexanoyl-[acp]. Hexanoyl-[acp] + NAD+ <=> trans-Hex-2-enoyl-[acp] + NADH + H+ (R04955, EC 1.3.1.9). Catalysed by enoyl-[acyl-carrier protein] reductase I: A1E_03635. Alternatively: Hexanoyl-[acp] + NADP+ <=> trans-Hex-2-enoyl-[acp] + NADPH + H+ (R04956, EC 1.3.1.10). Catalysed by enoyl-[acyl-carrier protein] reductase I: A1E_03635.
9) Hexanoyl-[acp] + Malonyl-[acyl-carrier protein] => 3-Oxooctanoyl-[acp]. Hexanoyl-[acp] + Malonyl-[acyl-carrier protein] <=> 3-Oxooctanoyl-[acp] + CO2 + Acyl-carrier protein (R04957, EC 2.3.1.179). Catalysed by 3-oxoacyl-[acyl-carrier-protein] synthase II: A1E_04880.
10) 3-Oxooctanoyl-[acp] => (3R)-3-Hydroxyoctanoyl-[acyl-carrier protein]. (3R)-3-Hydroxyoctanoyl-[acyl-carrier protein] + NADP+ <=> 3-Oxooctanoyl-[acp] + NADPH + H+ (R04536, EC 1.1.1.100). Catalysed by 3-oxoacyl-[acyl-carrier protein] reductase: fabG.
11) (3R)-3-Hydroxyoctanoyl-[acyl-carrier protein] => trans-Oct-2-enoyl-[acp]. (3R)-3-Hydroxyoctanoyl-[acyl-carrier protein] <=> trans-Oct-2-enoyl-[acp] + H2O (R04537, EC 4.2.1.59). Catalysed by 3-hydroxyacyl-[acyl-carrier-protein] dehydratase: fabZ.
12) trans-Oct-2-enoyl-[acp] => Octanoyl-[acp]. Octanoyl-[acp] + NAD+ <=> trans-Oct-2-enoyl-[acp] + NADH + H+ (R04958, EC 1.3.1.9). Catalysed by enoyl-[acyl-carrier protein] reductase I: A1E_03635. Alternatively: Octanoyl-[acp] + NADP+ <=> trans-Oct-2-enoyl-[acp] + NADPH + H+ (R04959, EC 1.3.1.10). Catalysed by enoyl-[acyl-carrier protein] reductase I: A1E_03635.
13) Octanoyl-[acp] + Malonyl-[acyl-carrier protein] => 3-Oxodecanoyl-[acp]. Octanoyl-[acp] + Malonyl-[acyl-carrier protein] <=> 3-Oxodecanoyl-[acp] + CO2 + Acyl-carrier protein (R04960, EC 2.3.1.179). Catalysed by 3-oxoacyl-[acyl-carrier-protein] synthase II: A1E_04880.
14) 3-Oxodecanoyl-[acp] => (3R)-3-Hydroxydecanoyl-[acyl-carrier protein]. (3R)-3-Hydroxydecanoyl-[acyl-carrier protein] + NADP+ <=> 3-Oxodecanoyl-[acp] + NADPH (R04534, EC 1.1.1.100). Catalysed by 3-oxoacyl-[acyl-carrier protein] reductase: fabG.
15) (3R)-3-Hydroxydecanoyl-[acyl-carrier protein] => trans-Dec-2-enoyl-[acp]. (3R)-3-Hydroxydecanoyl-[acyl-carrier protein] <=> trans-Dec-2-enoyl-[acp] + H2O (R04535, EC 4.2.1.59). Catalysed by 3-hydroxyacyl-[acyl-carrier-protein] dehydratase: fabZ.
16) trans-Dec-2-enoyl-[acp] => Decanoyl-[acp]. Decanoyl-[acp] + NAD+ <=> trans-Dec-2-enoyl-[acp] + NADH + H+ (R04961, EC 1.3.1.9). Catalysed by enoyl-[acyl-carrier protein] reductase I: A1E_03635. Alternatively: Decanoyl-[acp] + NADP+ <=> trans-Dec-2-enoyl-[acp] + NADPH + H+ (R04962, EC 1.3.1.10). Catalysed by enoyl-[acyl-carrier protein] reductase I: A1E_03635.
17) Decanoyl-[acp] + Malonyl-[acyl-carrier protein] => 3-Oxododecanoyl-[acp]. Decanoyl-[acp] + Malonyl-[acyl-carrier protein] <=> 3-Oxododecanoyl-[acp] + CO2 + Acyl-carrier protein (R04963, EC 2.3.1.179). Catalysed by 3-oxoacyl-[acyl-carrier-protein] synthase II: A1E_04880.
18) 3-Oxododecanoyl-[acp] => (3R)-3-Hydroxydodecanoyl-[acyl-carrier protein]. (3R)-3-Hydroxydodecanoyl-[acyl-carrier protein] + NADP+ <=> 3-Oxododecanoyl-[acp] + NADPH + H+ (R04964, EC 1.1.1.100). Catalysed by 3-oxoacyl-[acyl-carrier protein] reductase: fabG.
19) (3R)-3-Hydroxydodecanoyl-[acyl-carrier protein] => trans-Dodec-2-enoyl-[acp]. (3R)-3-Hydroxydodecanoyl-[acyl-carrier protein] <=> trans-Dodec-2-enoyl-[acp] + H2O (R04965, EC 4.2.1.59). Catalysed by 3-hydroxyacyl-[acyl-carrier-protein] dehydratase: fabZ.
20) trans-Dodec-2-enoyl-[acp] => Dodecanoyl-[acyl-carrier protein]. Dodecanoyl-[acyl-carrier protein] + NAD+ <=> trans-Dodec-2-enoyl-[acp] + NADH + H+ (R04724, EC 1.3.1.9). Catalysed by enoyl-[acyl-carrier protein] reductase I: A1E_03635. Alternatively: Dodecanoyl-[acyl-carrier protein] + NADP+ <=> trans-Dodec-2-enoyl-[acp] + NADPH + H+ (R04725, EC 1.3.1.10). Catalysed by enoyl-[acyl-carrier protein] reductase I: A1E_03635.
21) Dodecanoyl-[acyl-carrier protein] + Malonyl-[acyl-carrier protein] => 3-Oxotetradecanoyl-[acp]. Dodecanoyl-[acyl-carrier protein] + Malonyl-[acyl-carrier protein] <=> 3-Oxotetradecanoyl-[acp] + CO2 + Acyl-carrier protein (R04726, EC 2.3.1.179). Catalysed by 3-oxoacyl-[acyl-carrier-protein] synthase II: A1E_04880.
22) 3-Oxotetradecanoyl-[acp] => (3R)-3-Hydroxytetradecanoyl-[acyl-carrier protein]. (3R)-3-Hydroxytetradecanoyl-[acyl-carrier protein] + NADP+ <=> 3-Oxotetradecanoyl-[acp] + NADPH + H+ (R04566, EC 1.1.1.100). Catalysed by 3-oxoacyl-[acyl-carrier protein] reductase: fabG.
23) (3R)-3-Hydroxytetradecanoyl-[acyl-carrier protein] => trans-Tetradec-2-enoyl-[acp]. (3R)-3-Hydroxytetradecanoyl-[acyl-carrier protein] <=> trans-Tetradec-2-enoyl-[acp] + H2O (R04568, EC 4.2.1.59). Catalysed by 3-hydroxyacyl-[acyl-carrier-protein] dehydratase: fabZ.
24) trans-Tetradec-2-enoyl-[acp] => Tetradecanoyl-[acp]. Tetradecanoyl-[acp] + NAD+ <=> trans-Tetradec-2-enoyl-[acp] + NADH + H+ (R04966, EC 1.3.1.9). Catalysed by enoyl-[acyl-carrier protein] reductase I: A1E_03635. Alternatively: Tetradecanoyl-[acp] + NADP+ <=> trans-Tetradec-2-enoyl-[acp] + NADPH + H+ (R04967, EC 1.3.1.10). Catalysed by enoyl-[acyl-carrier protein] reductase I: A1E_03635.
25) Tetradecanoyl-[acp] + Malonyl-[acyl-carrier protein] => 3-Oxohexadecanoyl-[acp]. Tetradecanoyl-[acp] + Malonyl-[acyl-carrier protein] <=> 3-Oxohexadecanoyl-[acp] + CO2 + Acyl-carrier protein (R04968, EC 2.3.1.179). Catalysed by 3-oxoacyl-[acyl-carrier-protein] synthase II: A1E_04880.
26) 3-Oxohexadecanoyl-[acp] => (3R)-3-Hydroxypalmitoyl-[acyl-carrier protein]. (3R)-3-Hydroxypalmitoyl-[acyl-carrier protein] + NADP+ <=> 3-Oxohexadecanoyl-[acp] + NADPH + H+ (R04543, EC 1.1.1.100). Catalysed by 3-oxoacyl-[acyl-carrier protein] reductase: fabG.
27) (3R)-3-Hydroxypalmitoyl-[acyl-carrier protein] => trans-Hexadec-2-enoyl-[acp]. (3R)-3-Hydroxypalmitoyl-[acyl-carrier protein] <=> trans-Hexadec-2-enoyl-[acp] + H2O (R04544, EC 4.2.1.59). Catalysed by 3-hydroxyacyl-[acyl-carrier-protein] dehydratase: fabZ.
28) trans-Hexadec-2-enoyl-[acp] => Hexadecanoyl-[acp]. Hexadecanoyl-[acp] + NAD+ <=> trans-Hexadec-2-enoyl-[acp] + NADH + H+ (R04969, EC 1.3.1.9). Catalysed by enoyl-[acyl-carrier protein] reductase I: A1E_03635. Alternatively: Hexadecanoyl-[acp] + NADP+ <=> trans-Hexadec-2-enoyl-[acp] + NADPH + H+ (R04970, EC 1.3.1.10). Catalysed by enoyl-[acyl-carrier protein] reductase I: A1E_03635.

## Reaction sequence 2 (genes listed for only part of it)
1) Acetyl-CoA => Malonyl-CoA. Reaction R00742. No gene is listed for this step.
2) Malonyl-CoA => Malonyl-[acyl-carrier protein]. Malonyl-CoA + Acyl-carrier protein <=> CoA + Malonyl-[acyl-carrier protein] (R01626, EC 2.3.1.39). Catalysed by [acyl-carrier-protein] S-malonyltransferase: A1E_01175.
3) From the substrate of step 1: Acetyl-CoA => Acetyl-[acyl-carrier protein]. Reaction R01624. No gene is listed for this step.
4) Acetyl-[acyl-carrier protein] + Malonyl-[acyl-carrier protein] => Acetoacetyl-[acp]. Reaction R04355 (A1E_04880), as in step 1 of reaction sequence 1.
Alternative to steps 3-4: Acetyl-CoA + Malonyl-[acyl-carrier protein] => Acetoacetyl-[acp]. Acetyl-CoA + Malonyl-[acyl-carrier protein] <=> Acetoacetyl-[acp] + CoA + CO2 (R10707, EC 2.3.1.180). Catalysed by 3-oxoacyl-[acyl-carrier-protein] synthase III: A1E_04950.

## Further reactions
Hexadecanoyl-[acp] => 3-Oxostearoyl-[acp]. Hexadecanoyl-[acp] + Malonyl-[acyl-carrier protein] <=> 3-Oxostearoyl-[acp] + Acyl-carrier protein + CO2 (R07762, EC 2.3.1.179). Catalysed by 3-oxoacyl-[acyl-carrier-protein] synthase II: A1E_04880.
3-Oxostearoyl-[acp] => (3R)-3-Hydroxyoctadecanoyl-[acyl-carrier protein]. 3-Oxostearoyl-[acp] + NADPH + H+ <=> (3R)-3-Hydroxyoctadecanoyl-[acyl-carrier protein] + NADP+ (R07763, EC 1.1.1.100). Catalysed by 3-oxoacyl-[acyl-carrier protein] reductase: fabG.
(3R)-3-Hydroxyoctadecanoyl-[acyl-carrier protein] => (2E)-Octadecenoyl-[acp]. (3R)-3-Hydroxyoctadecanoyl-[acyl-carrier protein] <=> (2E)-Octadecenoyl-[acp] + H2O (R07764, EC 2.3.1.-, 4.2.1.-). Catalysed by 3-hydroxyacyl-[acyl-carrier-protein] dehydratase: fabZ.
(2E)-Octadecenoyl-[acp] => Octadecanoyl-[acyl-carrier protein]. (2E)-Octadecenoyl-[acp] + NADH + H+ <=> Octadecanoyl-[acyl-carrier protein] + NAD+ (R07765, EC 1.3.1.9). Catalysed by enoyl-[acyl-carrier protein] reductase I: A1E_03635.
Links Stearoyl-CoA and Oleoyl-CoA. Stearoyl-CoA + 2 Ferrocytochrome b5 + Oxygen + 2 H+ <=> Oleoyl-CoA + 2 Ferricytochrome b5 + 2 H2O (R02222, EC 1.14.19.1). Catalysed by stearoyl-CoA desaturase (Delta-9 desaturase): A1E_00180.

This pathway is Fatty acid metabolism - Rickettsia canadensis McKiel.
KEGG pathway rcm01212
Class: Pathway map

## Modules complete in this genome
Fatty acid biosynthesis, elongation (M00083)
